Riboflavin metabolism in Veillonella parvula (strain ATCC 10790 / DSM 2008 / JCM 12972 / Te3)
Subsystem of Path2Models BMID000000141083, a genome-scale metabolic model of Veillonella parvula (strain ATCC 10790 / DSM 2008 / JCM 12972 / Te3). It holds 10 reactions and 11 genes.
The model assigns no subsystems; reactions are grouped by the KEGG pathway of their KEGG reaction, so a group may be only a fragment of its pathway. Arrows are two-way because the pipeline did not curate directions.

1. ATP:FMN adenylyltransferase (MNXR55426_i), EC 2.7.7.2
   H(+) + ATP + flavin mononucleotide <=> diphosphate(3-) + FAD  (intracellular)
   Genes: Vpar_0790 or MetaCyc_GHOS_777_MONOMER

2. GTP 7,8-8,9-dihydrolase (diphosphate-forming) (MNXR2835_i), EC 3.5.4.25
   3 H2O + GTP <=> 2 H(+) + diphosphate(3-) + formate + 2,5-diamino-4-hydroxy-6-(5-phosphonatoribosylamino)pyrimidine(3-)  (intracellular)
   Genes: Vpar_0952 or MetaCyc_GHOS_979_MONOMER

3. 2,5-Diamino-6-hydroxy-4-(5-phosphoribosylamino)-pyrimidine 2-aminohydrolase (MNXR1583_i), EC 3.5.4.26
   H(+) + H2O + 2,5-diamino-4-hydroxy-6-(5-phosphonatoribosylamino)pyrimidine(3-) <=> NH4(+) + 5-amino-6-(5-phospho-D-ribosylamino)uracil  (intracellular)
   Genes: Vpar_0954 or MetaCyc_GHOS_981_MONOMER

4. 5-amino-6-(5-phosphoribitylamino)uracil:NADP+ 1'-oxidoreductase (MNXR745_i), EC 1.1.1.193
   H(+) + 5-amino-6-(5-phospho-D-ribosylamino)uracil + NADPH <=> 5-amino-6-(5-phospho-D-ribitylamino)uracil + NADP(+)  (intracellular)
   Genes: Vpar_0954 or MetaCyc_GHOS_981_MONOMER

5. R07280 (MNXR4352_i), EC 3.1.3.-
   5-amino-6-(D-ribitylamino)uracil + phosphate <=> 5-amino-6-(5-phospho-D-ribitylamino)uracil + H2O  (intracellular)

6. D-ribulose 5-phosphate formate-lyase (L-3,4-dihydroxybutan-2-one 4-phosphate-forming) (MNXR55201_i), EC 4.1.99.12
   H(+) + 1-deoxy-L-glycero-tetrulose 4-phosphate + formate <=> D-ribulose 5-phosphate(2-)  (intracellular)
   Genes: Vpar_0952 or MetaCyc_GHOS_979_MONOMER

7. ATP:riboflavin 5'-phosphotransferase (MNXR55877_i), EC 2.7.1.26
   H(+) + flavin mononucleotide + ADP <=> riboflavin + ATP  (intracellular)
   Genes: Vpar_0790 or MetaCyc_GHOS_811_MONOMER

8. 6,7-Dimethyl-8-(1-D-ribityl)lumazine:6,7-dimethyl-8-(1-D-ribityl)lumazine 2,3-butanediyltransferase (MNXR4584_i), EC 2.5.1.9
   H(+) + riboflavin + 5-amino-6-(D-ribitylamino)uracil <=> H(+) + 2 6,7-dimethyl-8-(1-D-ribityl)lumazine  (intracellular)
   Genes: Vpar_0953 or MetaCyc_GHOS_980_MONOMER

9. 5-amino-6-(D-ribitylamino)uracil butanedionetransferase (MNXR55878_i), EC 2.5.1.78, 2.5.1.9
   H(+) + 6,7-dimethyl-8-(1-D-ribityl)lumazine + 2 H2O + phosphate <=> H(+) + 1-deoxy-L-glycero-tetrulose 4-phosphate + 5-amino-6-(D-ribitylamino)uracil  (intracellular)
   Genes: Vpar_0951 or MetaCyc_GHOS_978_MONOMER

10. CTP:riboflavin 5'-phosphotransferase (MNXR57281_i), EC 2.7.1.161
   H(+) + CDP + flavin mononucleotide <=> riboflavin + CTP(3-)  (intracellular)
   Genes: Vpar_0790